AGORA2 Staphylococcus aureus subsp aureus CIGC345D: Methionine and cysteine metabolism
Organism: Staphylococcus aureus subsp aureus CIGC345D
19 reactions and 21 genes.

1. Methyltransferase, EC 2.1.1.-
   5 Methyltetrahydropteroyltri L glutamate + S-Adenosyl-L-homocysteine + H+ <=> S-Adenosyl-L-methionine + Tetrahydropteroyltri L glutamate  (cytosol)
   Genes: DH57_RS07690

2. S-adenosylhomocysteine nucleosidase reversible, EC 3.2.2.9
   S-Adenosyl-L-homocysteine + H2O <=> Adenine + S-Ribosyl-L-homocysteine  (cytosol)
   Genes: DH57_RS14080 and DH57_RS14080

3. S-ribosylhomocysteine cleavage enzyme, EC 4.4.1.21
   S-Ribosyl-L-homocysteine => 4,5-dihydroxy-2,3-pentanedione + L-homocysteine  (cytosol)
   Genes: DH57_RS16770

4. Cystathionine Beta-Synthase, EC 4.2.1.22
   L-homocysteine + L-serine => L-cystathionine + H2O  (cytosol)
   Genes: 931457.3.2574_5.peg or 931457.3.614_8.peg

5. Cystathionine G-Lyase, EC 4.4.1.1
   L-cystathionine + H2O => 2-Oxobutanoate + L-cysteine + Ammonium  (cytosol)
   Genes: DH57_RS07305

6. O-succinylhomoserine lyase (elimination), reversible, EC 4.2.99.9
   H2O + O-Succinyl-L-homoserine <=> 2-Oxobutanoate + H+ + Ammonium + Succinate  (cytosol)
   Genes: DH57_RS07675

7. O-succinylhomoserine lyase reversible, EC 4.2.99.9
   L-cysteine + O-Succinyl-L-homoserine <=> L-cystathionine + H+ + Succinate  (cytosol)
   Genes: DH57_RS07675

8. cystathionine b-lyase, EC 4.4.1.8
   L-cystathionine + H2O => L-homocysteine + Ammonium + Pyruvate  (cytosol)
   Genes: 931457.3.691_18.peg

9. Methionine Synthase, EC 2.1.1.13
   5-Methyltetrahydrofolate + L-homocysteine => H+ + L-methionine + 5,6,7,8-Tetrahydrofolate  (cytosol)

10. Methionine Adenosyltransferase, EC 2.5.1.6
   ATP + H2O + L-methionine => S-Adenosyl-L-methionine + phosphate + Diphosphate  (cytosol)
   Genes: DH57_RS14955

11. L-methionine-S-oxide reductase, reversible, EC 1.8.4.13, 1.8.4.14
   L-Methionine Sulfoxide + Reduced thioredoxin <=> H2O + L-methionine + Oxidized thioredoxin  (cytosol)
   Genes: DH57_RS09600 or DH57_RS13240

12. cysteine synthase (Thiosulfate), EC 2.5.1.47
   O-Acetyl-L-serine + Reduced thioredoxin + thiosulfate(2-) <=> Acetate + L-cysteine + H+ + Sulfite + Oxidized thioredoxin  (cytosol)
   Genes: DH57_RS16975 or DH57_RS08835

13. Cysteine Desulfhydrase, EC 4.4.1.1
   L-cysteine + H2O => Hydrogen sulfide + Ammonium + Pyruvate  (cytosol)
   Genes: DH57_RS07305 or DH57_RS07680

14. cysteine synthase, EC 2.5.1.47
   O-Acetyl-L-serine + Hydrogen sulfide => Acetate + L-cysteine + H+  (cytosol)
   Genes: 931457.3.2574_5.peg or 931457.3.614_8.peg

15. O-Acetyl-L-homoserine succinate-lyase (adding cysteine), EC 2.5.1.48
   O-Acetyl-L-homoserine + L-cysteine => Acetate + L-cystathionine + H+  (cytosol)
   Genes: 931457.3.690.peg

16. 5 methyltetrahydropteroyltriglutamate homocysteine S methyltransferase, EC 2.1.1.14
   5 Methyltetrahydropteroyltri L glutamate + L-homocysteine => L-methionine + Tetrahydropteroyltri L glutamate  (cytosol)
   Genes: 931457.3.693_18.peg

17. homoserine O-trans-acetylase, EC 2.3.1.31
   Acetyl-CoA + L-homoserine <=> O-Acetyl-L-homoserine + CoA  (cytosol)
   Genes: 931457.3.1021.peg

18. Serine acetyltransferase (EC 2.3.1.30)
   Acetyl-CoA + L-serine => O-Acetyl-L-serine + CoA  (cytosol)
   Genes: 931457.3.1818_3.peg or 931457.3.582_1.peg

19. L-Serine Ammonia-Lyase Ec:4.3.1.17
   L-serine => Ammonium + Pyruvate  (cytosol)
   Genes: DH57_RS10230 and DH57_RS10225

Genes: DH57_RS07690, DH57_RS14080, DH57_RS07305, DH57_RS07680, 931457.3.2574_5.peg, 931457.3.614_8.peg, DH57_RS16975, DH57_RS08835, 931457.3.691_18.peg, 931457.3.1021.peg, DH57_RS14955, 931457.3.690.peg, DH57_RS09600, DH57_RS13240, 931457.3.693_18.peg, DH57_RS16770, 931457.3.1818_3.peg, 931457.3.582_1.peg, DH57_RS07675, DH57_RS10230, DH57_RS10225